Cardiolipin Biosynthesis CL(12:0/23:1(11Z)/12:0/23:1(11Z)) (SMP0007202, PW008060)

Organism: Saccharomyces cerevisiae
Category: Metabolic

Description
The biosynthesis of cardiolipin (CL) begins in the endoplasmic reticulum. Glycerone phosphate interacts with an NADPH resulting in the release of NADP and glycerol 3-phosphate. Glycerol 3-phosphate reacts with glycerol-3-phosphate O-acyltransferase resulting in the release of 1-acyl-sn-glycerol 3-phosphate (lysophosphatidic acid or LysoPA). The resulting compound reacts with an acyl-CoA via lysophosphatidate acyltransferase, resulting in the release of a phosphatidic acid (PA or 1,2-diacyl-sn-glycerol 3-phosphate). Phosphatidic acid is transported to the mitochondrial outer membrane. Once in, it gets transported into the mitochondrial inner membrane. The phosphatidic acid reacts with cytidine triphosphate through a phosphatidate cytidyltransferase resulting in the release of a CDP-diacylglycerol (CDP-DG). The resulting compound reacts with a glycerol 3-phosphate through a CDP-diacylglycerol-glycerol-3-phosphate 3-phosphatidyltransferase resulting in the release of cytidine monophosphate and phosphatidylglycerophosphate (PGP). PGP reacts with phosphatidylglycerophosphatase GEP4 resulting in the release of phosphatidylglycerol (PG). PG reacts with a CDP-DG through a cardiolipin synthase resulting in the release of CL and cytidine monophosphate. Cardiolipin remodelling begins with the removal of an acyl chain to form 1-monolysocardiolipin (1-MLCL) via the lipase Cld1p. This is followed by the enzyme Taz1p transferring an acyl chain from a phospholipid (e.g. phosphatidylcholine) to reform cardiolipin.

Steps
1. Hydrogen Ion + Glycerone phosphate + NADPH => NADP + Glycerol 3-phosphate
2. (2E)-Hexadecenoyl-CoA + Glycerol 3-phosphate => Coenzyme A + 1-palmitoylglycerol 3-phosphate; enzyme: Glycerol-3-phosphate O-acyltransferase (GPT2, SCT1)
3. Palmityl-CoA + 1-palmitoylglycerol 3-phosphate => Coenzyme A + PA(12:0/23:1(11Z)); enzyme: oleoyl-CoA: lysophosphatidate acyltransferase (LOA1, ALE1, TGL4, SLC1, TGL5)
4. Transport: PA(12:0/23:1(11Z)) [Mitochondrial Outer Membrane] => PA(12:0/23:1(11Z)) [Inner Membrane]; transporter: Ups1/Mdm35p heterodimer (UPS1, MDM35)
5. Transport: PA(12:0/23:1(11Z)) [Endoplasmic Reticulum] => PA(12:0/23:1(11Z)) [Mitochondrial Outer Membrane]; transporter: ERMES COMPLEX (MMM1, MDM12, MDM10, MDM34)
6. PA(12:0/23:1(11Z)) + Cytidine triphosphate + Hydrogen Ion => CDP-DG(12:0/23:1(11Z)) + Pyrophosphate; enzyme: Phosphatidate cytidylyltransferase (CDS1, TAM41); EC 2.7.7.41
7. CDP-DG(12:0/23:1(11Z)) + Glycerol 3-phosphate => Cytidine monophosphate + Hydrogen Ion + PGP(12:0/23:1(11Z)); enzyme: CDP-diacylglycerol--glycerol-3-phosphate 3-phosphatidyltransferase (PGS1); EC 2.7.8.5
8. Water + PGP(12:0/23:1(11Z)) => PG(12:0/23:1(11Z)) + Phosphate; enzyme: Phosphatidylglycerophosphatase GEP4, mitochondrial (GEP4); EC 3.1.3.27
9. PG(12:0/23:1(11Z)) + CDP-DG(12:0/23:1(11Z)) => Cytidine monophosphate + CL(12:0/23:1(11Z)/12:0/23:1(11Z)) + Hydrogen Ion; enzyme: Cardiolipin synthase (CMP-forming) (CRD1); EC 2.7.8.41
10. CL(12:0/23:1(11Z)/12:0/23:1(11Z)) => CL(12:0/23:1(11Z)/12:0/23:1(11Z)) (the change is not specified)
11. CL(12:0/23:1(11Z)/12:0/23:1(11Z)) => 1-MLCL(0:0/16:0/16:0/16:0); enzyme: lipase Cldp1 (CENPK1137D_3078)
12. 1-MLCL(0:0/16:0/16:0/16:0) => 2-MLCL(16:0/16:0/16:0/0:0)
13. 2-MLCL(16:0/16:0/16:0/0:0) => 2-MLCL(16:0/16:0/16:0/0:0) (the change is not specified)
14. 2-MLCL(16:0/16:0/16:0/0:0) => CL(12:0/23:1(11Z)/12:0/23:1(11Z)); enzyme: transacylase Taz1p (CENPK1137D_1833)

Proteins
Glycerol-3-phosphate O-acyltransferase 2 (GPT2, P36148); Glycerol-3-phosphate O-acyltransferase 1 (SCT1, P32784); acyl-CoA:lyso-phospholipid acyltransferase (ALE1, Q08548); Probable 1-acyl-sn-glycerol-3-phosphate acyltransferase (SLC1, P33333); Lipase 4 (TGL4, P36165); Lysophosphatidic acid:oleoyl-CoA acyltransferase 1 (LOA1, Q06508); Lipase 5 (TGL5, Q12043); CDP-diacylglycerol--glycerol-3-phosphate 3-phosphatidyltransferase (PGS1, P25578); Phosphatidate cytidylyltransferase, mitochondrial (TAM41, P53230); Phosphatidylglycerophosphatase GEP4, mitochondrial (GEP4, P38812); Protein UPS1, mitochondrial (UPS1, Q05776); Mitochondrial distribution and morphology protein 34 (MDM34, P53083); Phosphatidate cytidylyltransferase (CDS1, P38221); Mitochondrial distribution and morphology protein 35 (MDM35, O60200); Maintenance of mitochondrial morphology protein 1 (MMM1, P41800); Mitochondrial distribution and morphology protein 10 (MDM10, P18409); Mitochondrial distribution and morphology protein 12 (MDM12, Q92328); Cardiolipin synthase (CMP-forming) (CRD1, Q07560); lipase Cldp1 (CENPK1137D_3078, N1P9W4); transacylase Taz1p (CENPK1137D_1833, N1NWI7)

Metabolites
(2E)-Hexadecenoyl-CoA; 1-MLCL(0:0/16:0/16:0/16:0); 1-palmitoylglycerol 3-phosphate; 2-MLCL(16:0/16:0/16:0/0:0); CDP-DG(12:0/23:1(11Z)); CL(12:0/23:1(11Z)/12:0/23:1(11Z)); Coenzyme A; Cytidine monophosphate; Cytidine triphosphate; Glycerol 3-phosphate; Glycerone phosphate; Hydrogen Ion; NADP; NADPH; PA(12:0/23:1(11Z)); PG(12:0/23:1(11Z)); PGP(12:0/23:1(11Z)); Palmityl-CoA; Phosphate; Pyrophosphate; Water